725.21 (emmamglass/PATHGENN): Vitamin B6 metabolism
Organism: Haemophilus influenzae biotype aegyptius
13 reactions and 9 genes.
The model file names no subsystems; reactions are grouped by the subsystem or pathway that their identifiers have in BiGG, VMH, KEGG or MetaCyc, so a group may be only a fragment of its pathway.
The model names genes by KEGG entries, such as hif:HIBPF_01290. These are probably homologs, not this organism's own genes.

reaction | equation | compartment | EC | gene rule | PMID
O-Phospho-4-hydroxy-L-threonine phospho-lyase (adding water) | 4-(Phosphonooxy)-threonine + H2O => 4-Hydroxy-L-threonine + Phosphate | cytosol | 4.2.3.1 | hif:HIBPF_01290 | -
Pyridoxine:oxygen oxidoreductase (deaminating) | Pyridoxol + O2 => Pyridoxal + H2O2 | cytosol | 1.1.3.12, 1.4.3.5 | mpli:E1742_13285 or hif:HIBPF_14420 | -
Rxnbwi-11.D | ATP + Pyridoxal <=> ADP + Pyridoxal phosphate + H+ | cytosol | 2.7.1.35 | hin:HI0405 or rsk:RSKD131_0231 | -
Pyridoxamine:oxygen oxidoreductase (deaminating) | PM + H2O + O2 => NH3 + H2O2 + Pyridoxal | cytosol | 1.4.3.5 | mpli:E1742_13285 or hif:HIBPF_14420 | -
2.7.1.35 (Plastidal) | ATP + Pyridoxol <=> ADP + H+ + Pyridoxine phosphate | cytosol | 2.7.1.-, 2.7.1.35 | hin:HI0405 or rsk:RSKD131_0231 | -
1.4.3.5 (Plastidal) | O2 + Pyridoxine phosphate => Pyridoxal phosphate + H2O2 | cytosol | 1.4.3.5 | mpli:E1742_13285 or hif:HIBPF_14420 | -
2.7.1.35 (Plastidal) | ATP + PM <=> ADP + H+ + Pyridoxamine phosphate | cytosol | 2.7.1.35 | hin:HI0405 or rsk:RSKD131_0231 | -
1.4.3.5 (Plastidal) | Pyridoxamine phosphate + H2O + O2 => NH3 + Pyridoxal phosphate + H2O2 | cytosol | 1.4.3.5 | mpli:E1742_13285 or hif:HIBPF_14420 | -
2-(Acetamidomethylene)Succinate Amidohydrolase (Deaminating, Decarboxylating) | 2-(Acetamidomethylene)succinate + 2 H2O + H+ => 4-Oxobutanoate + CO2 + NH3 + Acetate | cytosol | 3.5.1.29 | mmed:Mame_00121 | -
NAD-dependent threonine 4-phosphate dehydrogenase | NAD + 4-(Phosphonooxy)-threonine <=> 2-Amino-3-oxo-4-phosphonooxybutyrate + NADH + H+ | cytosol | 1.1.1.262 | rhj:HZY79_12550 | -
rxn05116 | H+ + 2-Amino-3-oxo-4-phosphonooxybutyrate => 3-Amino-2-oxopropyl phosphate + CO2 | cytosol | - | rhj:HZY79_12550 | -
pyridoxine 5'-phosphate synthase | 3-Amino-2-oxopropyl phosphate + 1-deoxy-D-xylulose5-phosphate => 2 H2O + Phosphate + H+ + Pyridoxine phosphate | cytosol | 2.6.99.2 | ctt:CtCNB1_0984 | -
O-Phospho-4-hydroxy-L-threonine:2-oxoglutarate aminotransferase | 4-(Phosphonooxy)-threonine + 2-Oxoglutarate <=> 2-Oxo-3-hydroxy-4-phosphobutanoate + L-Glutamate | cytosol | 2.6.1.52 | hif:HIBPF_11040 | -

Genes: hif:HIBPF_01290, mpli:E1742_13285, hif:HIBPF_14420, hin:HI0405, rsk:RSKD131_0231, mmed:Mame_00121, rhj:HZY79_12550, ctt:CtCNB1_0984, hif:HIBPF_11040